One subsystem of Clostridium difficile 630 (csbl/Jenior_CdifficileGENRE_2021), a genome-scale metabolic model of Clostridioides difficile 630: 13 reactions and 9 genes.
The model file names no subsystems; reactions are grouped by the subsystem or pathway that their identifiers have in BiGG, VMH, KEGG or MetaCyc, so a group may be only a fragment of its pathway.

reaction | equation | compartment | EC | gene rule | PMID
chorismate:L-glutamine aminotransferase | L-Glutamine + Chorismate ⇌ L-Glutamate + ADC | cytosol | 2.6.1.85 | 272563.8.peg.1517 or 272563.8.peg.1518 | -
7,8-dihydropteroate:L-glutamate ligase (ADP-forming) | ATP + L-Glutamate + Dihydropteroate → ADP + Phosphate + H+ + Dihydrofolate | cytosol | 6.3.2.12, 6.3.2.17 | 272563.8.peg.3406 and 272563.8.peg.3406 | -
Tetrahydrofolate:L-glutamate gamma-ligase (ADP-forming) | ATP + L-Glutamate + Tetrahydrofolate → ADP + Phosphate + H+ + THF-L-glutamate | cytosol | 6.3.2.17 | 272563.8.peg.3406 and 272563.8.peg.3406 | -
4-amino-4-deoxychorismate pyruvate-lyase | ADC → Pyruvate + H+ + ABEE | cytosol | 4.1.3.38 | 272563.8.peg.1519 | -
2-amino-4-hydroxy-6-hydroxymethyl-7,8-dihydropteridine-diphosphate:4-aminobenzoate 2-amino-4-hydroxydihydropteridine-6-methenyltransferase | ABEE + 2-Amino-4-hydroxy-6-hydroxymethyl-7-8-dihydropteridinediphosphate → PPi + H+ + Dihydropteroate | cytosol | 2.5.1.15 | 272563.8.peg.1522 or 272563.8.peg.1925 | -
2-amino-4-hydroxy-6-hydroxymethyl-7,8-dihydropteridine:4-aminobenzoate 2-amino-4-hydroxydihydropteridine-6-methenyltransferase | ABEE + 6-hydroxymethyl dihydropterin ⇌ H2O + Dihydropteroate | cytosol | 2.5.1.15 | 272563.8.peg.1522 or 272563.8.peg.1925 | -
GTP 8,9-hydrolase | H2O + GTP → Formamidopyrimidine nucleoside triphosphate | cytosol | 3.5.4.16 | - | -
formamidopyrimidine nucleoside triphosphate amidohydrolase | H2O + Formamidopyrimidine nucleoside triphosphate ⇌ Formate + H+ + 2,5-Diaminopyrimidine nucleoside triphosphate | cytosol | 3.5.4.16 | - | -
2,5-Diaminopyrimidine nucleoside triphosphate mutase | 2,5-Diaminopyrimidine nucleoside triphosphate ⇌ 2,5-Diamino-6-(5'-triphosphoryl-3',4'-trihydroxy-2'-oxopentyl)- amino-4-oxopyrimidine | cytosol | 3.5.4.16 | - | -
2-Amino-4-hydroxy-6-(erythro-1,2,3-trihydroxypropyl) dihydropteridine triphosphate hydrolase | 2,5-Diamino-6-(5'-triphosphoryl-3',4'-trihydroxy-2'-oxopentyl)- amino-4-oxopyrimidine → H2O + 7,8-Dihydroneopterin 3'-triphosphate | cytosol | 3.5.4.16 | - | -
2-Amino-4-hydroxy-6-(erythro-1,2,3-trihydroxypropyl) dihydropteridine triphosphate phosphohydrolase (alkaline optimum) | 3 H2O + 7,8-Dihydroneopterin 3'-triphosphate → 3 Phosphate + 3 H+ + Dihydroneopterin | cytosol | 3.1.3.1 | 272563.8.peg.1521 | -
2-amino-4-hydroxy-6-(D-erythro-1,2,3-trihydroxypropyl)-7,8-dihydropteridine glycolaldehyde-lyase | Dihydroneopterin ⇌ Glycolaldehyde + 6-hydroxymethyl dihydropterin | cytosol | 4.1.2.25 | 272563.8.peg.1523 | -
ATP:2-amino-4-hydroxy-6-hydroxymethyl-7,8-dihydropteridine 6'-pyrophosphotransferase | ATP + 6-hydroxymethyl dihydropterin → AMP + H+ + 2-Amino-4-hydroxy-6-hydroxymethyl-7-8-dihydropteridinediphosphate | cytosol | 2.7.6.3 | 272563.8.peg.1524 | -

Subsystem: Folate biosynthesis